iAN840m (opencobra/m_model_collection): Glycerophospholipid metabolism
Organism: an organism or community that the file does not name
5 reactions and 2 genes.
The model file names no subsystems; reactions are grouped by the subsystem or pathway that their identifiers have in BiGG, VMH, KEGG or MetaCyc, so a group may be only a fragment of its pathway.

1. Glycerophosphodiester phosphodiesterase (Glycerophosphocholine) (GPDDA1), EC 3.1.4.2, 3.1.4.46
   H2O_H2O + sn Glycero 3 phosphocholine -> Glycerol 3 phosphate + H_H + Choline_C5H14NO  (cytosol)
   Genes: glpQ or ugpQ

2. Glycerophosphodiester phosphodiesterase (Glycerophosphoethanolamine) (GPDDA2), EC 3.1.4.2, 3.1.4.46
   H2O_H2O + sn Glycero 3 phosphoethanolamine -> Ethanolamine_C2H8NO + Glycerol 3 phosphate + H_H  (cytosol)
   Genes: glpQ or ugpQ

3. Glycerophosphodiester phosphodiesterase (Glycerophosphoserine) (GPDDA3), EC 3.1.4.46
   H2O_H2O + Glycerophosphoserine_C6H13NO8P -> Glycerol 3 phosphate + L Serine + H_H  (cytosol)
   Genes: glpQ or ugpQ

4. Glycerophosphodiester phosphodiesterase (Glycerophosphoglycerol) (GPDDA4), EC 3.1.4.46
   H2O_H2O + Glycerophosphoglycerol_C6H14O8P -> Glycerol 3 phosphate + H_H + Glycerol_C3H8O3  (cytosol)
   Genes: glpQ or ugpQ

5. Glycerophosphodiester phosphodiesterase (Glycerophosphoinositol) (GPDDA5), EC 3.1.4.44
   H2O_H2O + sn Glycero 3 phospho 1 inositol -> Glycerol 3 phosphate + myo Inositol + H_H  (cytosol)
   Genes: glpQ or ugpQ

Genes: glpQ, ugpQ